# Metabolic pathways - Aggregatibacter actinomycetemcomitans D11S-1 (part 3 of 5)
KEGG pathway aat01100
Organism: Aggregatibacter actinomycetemcomitans D11S-1 (Prokaryotes > Bacteria > other Gammaproteobacteria > Aggregatibacter)
Genes are placed on KEGG's reference pathway by orthology. The organism may not use every step.

## Menaquinone biosynthesis, chorismate (+ polyprenyl-PP) => menaquinol (module M00116, partly present)
4. (1R,6R)-6-Hydroxy-2-succinylcyclohexa-2,4-diene-1-carboxylate <=> 2-Succinylbenzoate. 2-Succinylbenzoate + H2O <=> (1R,6R)-6-Hydroxy-2-succinylcyclohexa-2,4-diene-1-carboxylate (R04031, EC 4.2.1.113). Catalysed by o-succinylbenzoate synthase: D11S_2093.
5. 2-Succinylbenzoate <=> 2-Succinylbenzoyl-CoA. ATP + 2-Succinylbenzoate + CoA <=> AMP + Diphosphate + 2-Succinylbenzoyl-CoA (R04030, EC 6.2.1.26). Catalysed by o-succinylbenzoate---CoA ligase: D11S_1615.
6. 2-Succinylbenzoyl-CoA <=> 1,4-Dihydroxy-2-naphthoyl-CoA. 2-Succinylbenzoyl-CoA <=> 1,4-Dihydroxy-2-naphthoyl-CoA + H2O (R07263, EC 4.1.3.36). Catalysed by naphthoate synthase: D11S_2096.
7. 1,4-Dihydroxy-2-naphthoyl-CoA <=> 1,4-Dihydroxy-2-naphthoate. 1,4-Dihydroxy-2-naphthoyl-CoA + H2O <=> 1,4-Dihydroxy-2-naphthoate + CoA (R07262, EC 3.1.2.28). Catalysed by 1,4-dihydroxy-2-naphthoyl-CoA hydrolase: D11S_1575.
8. 1,4-Dihydroxy-2-naphthoate + all-trans-Polyprenyl diphosphate <=> Demethylmenaquinol. all-trans-Polyprenyl diphosphate + 1,4-Dihydroxy-2-naphthoate <=> Demethylmenaquinol + Diphosphate + CO2 (R10757, EC 2.5.1.74). Catalysed by 1,4-dihydroxy-2-naphthoate polyprenyltransferase: D11S_2053.
9. Demethylmenaquinol <=> Menaquinol. Reaction R09736. No gene is listed for this step.

## C5 isoprenoid biosynthesis, non-mevalonate pathway (module M00096, partly present)
1. D-Glyceraldehyde 3-phosphate + Pyruvate <=> 1-Deoxy-D-xylulose 5-phosphate. Pyruvate + D-Glyceraldehyde 3-phosphate <=> 1-Deoxy-D-xylulose 5-phosphate + CO2 (R05636, EC 2.2.1.7). Catalysed by 1-deoxy-D-xylulose-5-phosphate synthase: D11S_1286.
2. 1-Deoxy-D-xylulose 5-phosphate <=> 2-C-Methyl-D-erythritol 4-phosphate. 2-C-Methyl-D-erythritol 4-phosphate + NADP+ <=> 1-Deoxy-D-xylulose 5-phosphate + NADPH + H+ (R05688, EC 1.1.1.267). Catalysed by 1-deoxy-D-xylulose-5-phosphate reductoisomerase: D11S_0244.
3. 2-C-Methyl-D-erythritol 4-phosphate <=> 4-(Cytidine 5'-diphospho)-2-C-methyl-D-erythritol. 2-C-Methyl-D-erythritol 4-phosphate + CTP <=> 4-(Cytidine 5'-diphospho)-2-C-methyl-D-erythritol + Diphosphate (R05633, EC 2.7.7.60). Catalysed by 2-C-methyl-D-erythritol 4-phosphate cytidylyltransferase: D11S_0370.
4. 4-(Cytidine 5'-diphospho)-2-C-methyl-D-erythritol <=> 2-Phospho-4-(cytidine 5'-diphospho)-2-C-methyl-D-erythritol. 4-(Cytidine 5'-diphospho)-2-C-methyl-D-erythritol + ATP <=> 2-Phospho-4-(cytidine 5'-diphospho)-2-C-methyl-D-erythritol + ADP (R05634, EC 2.7.1.148). Catalysed by 4-diphosphocytidyl-2-C-methyl-D-erythritol kinase: D11S_1783.
5. 2-Phospho-4-(cytidine 5'-diphospho)-2-C-methyl-D-erythritol <=> 2-C-Methyl-D-erythritol 2,4-cyclodiphosphate. 2-Phospho-4-(cytidine 5'-diphospho)-2-C-methyl-D-erythritol <=> 2-C-Methyl-D-erythritol 2,4-cyclodiphosphate + CMP (R05637, EC 4.6.1.12). Catalysed by 2-C-methyl-D-erythritol 2,4-cyclodiphosphate synthase: ispF (D11S_0371).
6. 2-C-Methyl-D-erythritol 2,4-cyclodiphosphate <=> 1-Hydroxy-2-methyl-2-butenyl 4-diphosphate. 2-C-Methyl-D-erythritol 2,4-cyclodiphosphate + 2 Reduced ferredoxin <=> 1-Hydroxy-2-methyl-2-butenyl 4-diphosphate + H2O + 2 Oxidized ferredoxin (R08689, EC 1.17.7.1). Catalysed by (E)-4-hydroxy-3-methylbut-2-enyl-diphosphate synthase: D11S_2030. Alternatively: 1-Hydroxy-2-methyl-2-butenyl 4-diphosphate + H2O + Oxidized flavodoxin <=> 2-C-Methyl-D-erythritol 2,4-cyclodiphosphate + Reduced flavodoxin (R10859, EC 1.17.7.3). Catalysed by (E)-4-hydroxy-3-methylbut-2-enyl-diphosphate synthase: D11S_2030.
7. 1-Hydroxy-2-methyl-2-butenyl 4-diphosphate <=> Isopentenyl diphosphate. 1-Hydroxy-2-methyl-2-butenyl 4-diphosphate + 2 Reduced ferredoxin + 2 H+ <=> Isopentenyl diphosphate + 2 Oxidized ferredoxin + H2O (R05884, EC 1.17.7.4). Catalysed by 4-hydroxy-3-methylbut-2-en-1-yl diphosphate reductase: ispH (D11S_1928).
8. Isopentenyl diphosphate <=> Dimethylallyl diphosphate. Reaction R01123. No gene is listed for this step.

## Tryptophan biosynthesis, chorismate => tryptophan (module M00023, partly present)
1. Chorismate <=> Anthranilate. Chorismate + Ammonia <=> Anthranilate + Pyruvate + H2O (R00985, EC 4.1.3.27). Catalysed by anthranilate synthase component I: D11S_1370. Alternatively: Chorismate + L-Glutamine <=> Anthranilate + Pyruvate + L-Glutamate (R00986, EC 4.1.3.27). Catalysed by anthranilate synthase component I: D11S_1370.
2. Anthranilate <=> N-(5-Phospho-D-ribosyl)anthranilate. N-(5-Phospho-D-ribosyl)anthranilate + Diphosphate <=> Anthranilate + 5-Phospho-alpha-D-ribose 1-diphosphate (R01073, EC 2.4.2.18). Catalysed by anthranilate phosphoribosyltransferase: D11S_1373.
3. N-(5-Phospho-D-ribosyl)anthranilate <=> 1-(2-Carboxyphenylamino)-1-deoxy-D-ribulose 5-phosphate (R03509, EC 5.3.1.24). Catalysed by indole-3-glycerol phosphate synthase / phosphoribosylanthranilate isomerase: D11S_1374.
4. 1-(2-Carboxyphenylamino)-1-deoxy-D-ribulose 5-phosphate <=> Indoleglycerol phosphate. 1-(2-Carboxyphenylamino)-1-deoxy-D-ribulose 5-phosphate <=> Indoleglycerol phosphate + CO2 + H2O (R03508, EC 4.1.1.48). Catalysed by indole-3-glycerol phosphate synthase / phosphoribosylanthranilate isomerase: D11S_1374.
5. Indoleglycerol phosphate <=> L-Tryptophan. L-Serine + Indoleglycerol phosphate <=> L-Tryptophan + D-Glyceraldehyde 3-phosphate + H2O (R02722, EC 4.2.1.20). Catalysed by tryptophan synthase alpha chain: D11S_1387; tryptophan synthase beta chain: D11S_1386.

## Adenine ribonucleotide degradation, AMP => Urate (module M00958, partly present)
1. AMP <=> IMP. Reaction R00181. No gene is listed for this step.
2. IMP <=> Inosine. IMP + H2O <=> Inosine + Orthophosphate (R01126, EC 3.1.3.5, 3.1.3.-). Catalysed by 5'/3'-nucleotidase: D11S_0373; 5'-nucleotidase / UDP-sugar diphosphatase: D11S_0198; GMP/IMP 5'-nucleotidase: D11S_0509.
3. From the substrate of step 1: AMP <=> Adenosine. AMP + H2O <=> Adenosine + Orthophosphate (R00183, EC 3.1.3.5). Catalysed by 5'/3'-nucleotidase: D11S_0373; 5'-nucleotidase / UDP-sugar diphosphatase: D11S_0198.
4. Adenosine <=> Inosine. Adenosine + H2O <=> Inosine + Ammonia (R01560, EC 3.5.4.4). Catalysed by purine-nucleoside/S-methyl-5'-thioadenosine phosphorylase / adenosine deaminase: D11S_0414.
5. Inosine <=> Hypoxanthine. Inosine + Orthophosphate <=> Hypoxanthine + alpha-D-Ribose 1-phosphate (R01863, EC 2.4.2.1). Catalysed by purine-nucleoside phosphorylase: deoD (D11S_0164); purine-nucleoside/S-methyl-5'-thioadenosine phosphorylase / adenosine deaminase: D11S_0414.
6. Hypoxanthine <=> Xanthine. Reaction R01768 or R01769. No gene is listed for this step.
7. Xanthine <=> Urate. Reaction R02103 or R02107. No gene is listed for this step.

## Tyrosine biosynthesis, chorismate => HPP => tyrosine (module M00025, partly present)
1. Chorismate <=> Prephenate (R01715, EC 5.4.99.5). Catalysed by chorismate mutase / prephenate dehydrogenase: D11S_1242.
2. Prephenate <=> 3-(4-Hydroxyphenyl)pyruvate. Prephenate + NAD+ <=> 3-(4-Hydroxyphenyl)pyruvate + CO2 + NADH + H+ (R01728, EC 1.3.1.12). Catalysed by chorismate mutase / prephenate dehydrogenase: D11S_1242.
3. 3-(4-Hydroxyphenyl)pyruvate <=> L-Tyrosine. L-Tyrosine + 2-Oxoglutarate <=> 3-(4-Hydroxyphenyl)pyruvate + L-Glutamate (R00734, EC 2.6.1.1, 2.6.1.9). Catalysed by aspartate aminotransferase: D11S_1340; histidinol-phosphate aminotransferase: D11S_1792, D11S_1804.

## De novo pyrimidine biosynthesis, glutamine (+ PRPP) => UMP (module M00051, partly present)
1. L-Glutamine <=> Carbamoyl phosphate. Reaction R00575. No gene is listed for this step.
2. Carbamoyl phosphate <=> N-Carbamoyl-L-aspartate. Reaction R01397. No gene is listed for this step.
3. N-Carbamoyl-L-aspartate <=> (S)-Dihydroorotate. Reaction R01993. No gene is listed for this step.
4. (S)-Dihydroorotate <=> Orotate. (S)-Dihydroorotate + Quinone <=> Orotate + Hydroquinone (R01868, EC 1.3.5.2). Catalysed by dihydroorotate dehydrogenase: D11S_1338.
5. Orotate + 5-Phospho-alpha-D-ribose 1-diphosphate <=> Orotidine 5'-phosphate. Orotidine 5'-phosphate + Diphosphate <=> Orotate + 5-Phospho-alpha-D-ribose 1-diphosphate (R01870, EC 2.4.2.10). Catalysed by orotate phosphoribosyltransferase: pyrE (D11S_0617).
6. Orotidine 5'-phosphate <=> UMP. Orotidine 5'-phosphate <=> UMP + CO2 (R00965, EC 4.1.1.23). Catalysed by orotidine-5'-phosphate decarboxylase: D11S_1623.

## C1-unit interconversion, prokaryotes (module M00140, partly present)
1. Tetrahydrofolate <=> 5,10-Methylenetetrahydrofolate. 5,10-Methylenetetrahydrofolate + Glycine + H2O <=> Tetrahydrofolate + L-Serine (R00945, EC 2.1.2.1). Catalysed by glycine hydroxymethyltransferase: glyA (D11S_1821).
2. 5,10-Methylenetetrahydrofolate <=> 5,10-Methenyltetrahydrofolate. 5,10-Methylenetetrahydrofolate + NADP+ <=> 5,10-Methenyltetrahydrofolate + NADPH (R01220, EC 1.5.1.5). Catalysed by methylenetetrahydrofolate dehydrogenase (NADP+) / methenyltetrahydrofolate cyclohydrolase: D11S_0601.
3. 5,10-Methenyltetrahydrofolate <=> 10-Formyltetrahydrofolate. 5,10-Methenyltetrahydrofolate + H2O <=> 10-Formyltetrahydrofolate + H+ (R01655, EC 3.5.4.9). Catalysed by methylenetetrahydrofolate dehydrogenase (NADP+) / methenyltetrahydrofolate cyclohydrolase: D11S_0601.
4. 10-Formyltetrahydrofolate <=> Tetrahydrofolate. Reaction R00943. No gene is listed for this step.

## Dissimilatory nitrate reduction, nitrate => ammonia (module M00530, partly present)
1. Nitrate <=> Nitrite. Nitrite + Acceptor + H2O <=> Nitrate + Reduced acceptor (R00798, EC 1.7.99.-). Catalysed by nitrate reductase (cytochrome): D11S_0209; nitrate reductase (cytochrome), electron transfer subunit: D11S_0206. Alternatively: 2 Ferrocytochrome + Nitrate <=> 2 Ferricytochrome + Nitrite + H2O (R03071, EC 1.9.6.1). Catalysed by nitrate reductase (cytochrome): D11S_0209.
2. Nitrite <=> Ammonia. Ammonia + 2 H2O + 6 Ferricytochrome c <=> Nitrite + 6 Ferrocytochrome c + 6 H+ (R05712, EC 1.7.2.2). Catalysed by nitrite reductase (cytochrome c-552): nrfA (D11S_1989).

## Cysteine biosynthesis, methionine => cysteine (module M00609, partly present)
1. L-Methionine <=> S-Adenosyl-L-methionine. Orthophosphate + Diphosphate + S-Adenosyl-L-methionine <=> ATP + L-Methionine + H2O (R00177, EC 2.5.1.6). Catalysed by S-adenosylmethionine synthetase: D11S_2022.
2. S-Adenosyl-L-methionine <=> S-Adenosyl-L-homocysteine. Reaction R10404. No gene is listed for this step.
3. S-Adenosyl-L-homocysteine <=> S-Ribosyl-L-homocysteine. S-Adenosyl-L-homocysteine + H2O <=> S-Ribosyl-L-homocysteine + Adenine (R00194, EC 3.2.2.9). Catalysed by adenosylhomocysteine nucleosidase: D11S_1086.
4. S-Ribosyl-L-homocysteine <=> L-Homocysteine. S-Ribosyl-L-homocysteine <=> (S)-4,5-Dihydroxypentane-2,3-dione + L-Homocysteine (R01291, EC 4.4.1.21). Catalysed by S-ribosylhomocysteine lyase: D11S_0183.
5. L-Homocysteine <=> L-Cystathionine. Reaction R10305. No gene is listed for this step.
6. L-Cystathionine <=> L-Cysteine. Reaction R01001. No gene is listed for this step.

## C10-C20 isoprenoid biosynthesis, bacteria (module M00364, partly present)
1. Dimethylallyl diphosphate + Isopentenyl diphosphate <=> Geranyl diphosphate. Dimethylallyl diphosphate + Isopentenyl diphosphate <=> Diphosphate + Geranyl diphosphate (R01658, EC 2.5.1.1). Catalysed by farnesyl diphosphate synthase: D11S_1287.
2. Geranyl diphosphate + Isopentenyl diphosphate <=> trans,trans-Farnesyl diphosphate. Geranyl diphosphate + Isopentenyl diphosphate <=> Diphosphate + trans,trans-Farnesyl diphosphate (R02003, EC 2.5.1.10). Catalysed by farnesyl diphosphate synthase: D11S_1287.
3. trans,trans-Farnesyl diphosphate + Isopentenyl diphosphate <=> Geranylgeranyl diphosphate. Reaction R02061. No gene is listed for this step.

## Proline biosynthesis, glutamate => proline (module M00015, partly present)
1. L-Glutamate <=> L-Glutamyl 5-phosphate. ATP + L-Glutamate <=> ADP + L-Glutamyl 5-phosphate (R00239, EC 2.7.2.11). Catalysed by glutamate 5-kinase: D11S_0013, D11S_0014.
2. L-Glutamyl 5-phosphate <=> L-Glutamate 5-semialdehyde. Reaction R03313. No gene is listed for this step.
3. L-Glutamate 5-semialdehyde <=> (S)-1-Pyrroline-5-carboxylate. L-Glutamate 5-semialdehyde <=> (S)-1-Pyrroline-5-carboxylate + H2O (R03314). Non-enzymatic.
4. (S)-1-Pyrroline-5-carboxylate <=> L-Proline. L-Proline + NADP+ <=> (S)-1-Pyrroline-5-carboxylate + NADPH + H+ (R01251, EC 1.5.1.2). Catalysed by pyrroline-5-carboxylate reductase: D11S_1932, D11S_1933.

## Guanine ribonucleotide degradation, GMP => Urate (module M00959, partly present)
1. GMP <=> Guanosine. GMP + H2O <=> Guanosine + Orthophosphate (R01227, EC 3.1.3.5, 3.1.3.-). Catalysed by 5'/3'-nucleotidase: D11S_0373; 5'-nucleotidase / UDP-sugar diphosphatase: D11S_0198; GMP/IMP 5'-nucleotidase: D11S_0509.
2. Guanosine <=> Guanine. Guanosine + Orthophosphate <=> Guanine + alpha-D-Ribose 1-phosphate (R02147, EC 2.4.2.1). Catalysed by purine-nucleoside phosphorylase: deoD; purine-nucleoside/S-methyl-5'-thioadenosine phosphorylase / adenosine deaminase: D11S_0414.
3. Guanine <=> Xanthine. Reaction R01676. No gene is listed for this step.
4. Xanthine <=> Urate. Reaction R02103 or R02107. No gene is listed for this step.

## GDP-DDmanHep biosynthesis, sedoheptulose-7P => GDP-DDmanHep (module M01028, partly present)
1. Sedoheptulose 7-phosphate <=> D-glycero-alpha-D-manno-Heptose 7-phosphate (R09769, EC 5.3.1.28). Catalysed by D-sedoheptulose 7-phosphate isomerase: gmhA.
2. D-glycero-alpha-D-manno-Heptose 7-phosphate <=> D-glycero-alpha-D-manno-Heptose 1,7-bisphosphate. Reaction R09770. No gene is listed for this step.
3. D-glycero-alpha-D-manno-Heptose 1,7-bisphosphate <=> D-glycero-alpha-D-manno-Heptose 1-phosphate. D-glycero-alpha-D-manno-Heptose 1,7-bisphosphate + H2O <=> D-glycero-alpha-D-manno-Heptose 1-phosphate + Orthophosphate (R09771, EC 3.1.3.83). Catalysed by D-glycero-D-manno-heptose 1,7-bisphosphate phosphatase: D11S_0111.
4. D-glycero-alpha-D-manno-Heptose 1-phosphate <=> GDP-D-glycero-alpha-D-manno-heptose. Reaction R09772. No gene is listed for this step.

## GDP-Man biosynthesis, Fru-6P => GDP-Man (module M01000, partly present)
1. D-Fructose 6-phosphate <=> D-Mannose 6-phosphate. D-Mannose 6-phosphate <=> D-Fructose 6-phosphate (R00772, EC 5.3.1.8). Catalysed by mannose-6-phosphate isomerase: D11S_1161.
2. D-Mannose 6-phosphate <=> D-Mannose 1-phosphate (R01818, EC 5.4.2.8). Catalysed by phosphomannomutase: D11S_0141, D11S_0653.
3. D-Mannose 1-phosphate <=> GDP-mannose. Reaction R00885. No gene is listed for this step.

## Further reactions
* 3-Oxohexanoyl-CoA <=> Butanoyl-CoA + Acetyl-CoA. Acetyl-CoA + Butanoyl-CoA <=> CoA + 3-Oxohexanoyl-CoA (R01177, EC 2.3.1.9). Catalysed by acetyl-CoA C-acetyltransferase: D11S_0080.
* Acetoacetyl-CoA <=> Acetyl-CoA. 2 Acetyl-CoA <=> CoA + Acetoacetyl-CoA (R00238, EC 2.3.1.9). Catalysed by acetyl-CoA C-acetyltransferase: D11S_0080.
* 3-Oxopropanoate <=> 3-Hydroxypropanoate. 3-Hydroxypropanoate + NADP+ <=> 3-Oxopropanoate + NADPH + H+ (R09289, EC 1.1.1.-). Catalysed by 3-hydroxy acid dehydrogenase / malonic semialdehyde reductase: D11S_1385.
* Acetaldehyde <=> Acetyl-CoA. Acetaldehyde + CoA + NAD+ <=> Acetyl-CoA + NADH + H+ (R00228, EC 1.2.1.10). Catalysed by acetaldehyde dehydrogenase / alcohol dehydrogenase: D11S_1811.
* 2-Oxoglutarate <=> L-Glutamate. L-Glutamate + NADP+ + H2O <=> 2-Oxoglutarate + Ammonia + NADPH + H+ (R00248, EC 1.4.1.4). Catalysed by glutamate dehydrogenase (NADP+): D11S_2120.
* D-Erythrose 4-phosphate + Glycerone phosphate <=> Sedoheptulose 1,7-bisphosphate. Sedoheptulose 1,7-bisphosphate <=> Glycerone phosphate + D-Erythrose 4-phosphate (R01829, EC 4.1.2.13). Catalysed by fructose-bisphosphate aldolase, class II: D11S_0357.
* 5'-Methylthioadenosine <=> 5-Methylthio-D-ribose. 5'-Methylthioadenosine + H2O <=> Adenine + 5-Methylthio-D-ribose (R01401, EC 3.2.2.9). Catalysed by adenosylhomocysteine nucleosidase: D11S_1086.
* 5'-Methylthioadenosine <=> S-Methyl-5-thio-D-ribose 1-phosphate. 5'-Methylthioadenosine + Orthophosphate <=> Adenine + S-Methyl-5-thio-D-ribose 1-phosphate (R01402, EC 2.4.2.28). Catalysed by purine-nucleoside/S-methyl-5'-thioadenosine phosphorylase / adenosine deaminase: D11S_0414.
* Uroporphyrinogen III <=> Precorrin 2. 2 S-Adenosyl-L-methionine + Uroporphyrinogen III <=> 2 S-Adenosyl-L-homocysteine + Precorrin 2 (R03194, EC 2.1.1.107). Catalysed by uroporphyrin-III C-methyltransferase: D11S_0697.
* 2-(Formamido)-N1-(5'-phosphoribosyl)acetamidine <=> Aminoimidazole ribotide. ATP + 2-(Formamido)-N1-(5'-phosphoribosyl)acetamidine <=> ADP + Orthophosphate + Aminoimidazole ribotide (R04208, EC 6.3.3.1). Catalysed by phosphoribosylformylglycinamidine cyclo-ligase: D11S_0548.
* 1-(5'-Phosphoribosyl)-5-amino-4-(N-succinocarboxamide)-imidazole <=> 1-(5'-Phosphoribosyl)-5-amino-4-imidazolecarboxamide. 1-(5'-Phosphoribosyl)-5-amino-4-(N-succinocarboxamide)-imidazole <=> Fumarate + 1-(5'-Phosphoribosyl)-5-amino-4-imidazolecarboxamide (R04559, EC 4.3.2.2). Catalysed by adenylosuccinate lyase: D11S_0477.
* Pyruvate <=> (S)-2-Acetolactate. (S)-2-Acetolactate + CO2 <=> 2 Pyruvate (R00226, EC 2.2.1.6). Catalysed by acetolactate synthase I/II/III large subunit: D11S_0362.
* 3-Methyl-2-oxobutanoic acid <=> L-Valine. L-Valine + 2-Oxoglutarate <=> 3-Methyl-2-oxobutanoic acid + L-Glutamate (R01214, EC 2.6.1.42). Catalysed by branched-chain amino acid aminotransferase: D11S_1112.
* 2-Oxobutanoate <=> (S)-2-Aceto-2-hydroxybutanoate. Pyruvate + 2-Oxobutanoate <=> (S)-2-Aceto-2-hydroxybutanoate + CO2 (R08648, EC 2.2.1.6). Catalysed by acetolactate synthase I/II/III large subunit: D11S_0362.
* (S)-3-Methyl-2-oxopentanoic acid <=> L-Isoleucine. L-Isoleucine + 2-Oxoglutarate <=> (S)-3-Methyl-2-oxopentanoic acid + L-Glutamate (R02199, EC 2.6.1.42). Catalysed by branched-chain amino acid aminotransferase: D11S_1112.
* L-Lysine <=> D-Lysine (R00460, EC 5.1.1.10). Catalysed by amino-acid racemase: D11S_0520.
* (R)-2-Hydroxyglutarate <=> 2-Oxoglutarate (R13036, EC 1.1.-.-). Catalysed by (R)-2-hydroxyglutarate dehydrogenase: D11S_1574.
* 3-(Imidazol-4-yl)-2-oxopropyl phosphate <=> L-Histidinol phosphate. L-Histidinol phosphate + 2-Oxoglutarate <=> 3-(Imidazol-4-yl)-2-oxopropyl phosphate + L-Glutamate (R03243, EC 2.6.1.9). Catalysed by histidinol-phosphate aminotransferase: D11S_1792, D11S_1804.
* Hydroxypyruvate <=> D-Glycerate. D-Glycerate + NAD+ <=> Hydroxypyruvate + NADH + H+ (R01388, EC 1.1.1.29). Catalysed by glycerate dehydrogenase: D11S_0982.
* D-Glycerate <=> 2-Phospho-D-glycerate. D-Glycerate + ATP <=> 2-Phospho-D-glycerate + ADP (R08572, EC 2.7.1.165). Catalysed by glycerate 2-kinase: D11S_2060.
* 2-Phosphoglycolate <=> Glycolate. 2-Phosphoglycolate + H2O <=> Glycolate + Orthophosphate (R01334, EC 3.1.3.18). Catalysed by phosphoglycolate phosphatase: D11S_0367.
* Glycine <=> Ammonia. Glycine + Tetrahydrofolate + NAD+ <=> 5,10-Methylenetetrahydrofolate + Ammonia + CO2 + NADH + H+ (R01221, EC 1.4.1.27). Catalysed by dihydrolipoyl dehydrogenase: D11S_1238.
* Uridine <=> alpha-D-Ribose 1-phosphate. Uridine + Orthophosphate <=> Uracil + alpha-D-Ribose 1-phosphate (R01876, EC 2.4.2.3). Catalysed by uridine phosphorylase: D11S_0089.
* Adenylyl-[sulfur-carrier protein] <=> Thiocarboxy-[sulfur-carrier protein]. [Enzyme]-S-sulfanylcysteine + Adenylyl-[sulfur-carrier protein] + Reduced acceptor <=> AMP + Thiocarboxy-[sulfur-carrier protein] + [Enzyme]-cysteine + Acceptor (R07461, EC 2.8.1.4). Catalysed by tRNA uracil 4-sulfurtransferase: D11S_1411.
* 4-Amino-2-methyl-5-(phosphooxymethyl)pyrimidine <=> 4-Amino-5-hydroxymethyl-2-methylpyrimidine diphosphate. ATP + 4-Amino-2-methyl-5-(phosphooxymethyl)pyrimidine <=> ADP + 4-Amino-5-hydroxymethyl-2-methylpyrimidine diphosphate (R04509, EC 2.7.4.7). Catalysed by hydroxymethylpyrimidine/phosphomethylpyrimidine kinase: D11S_1152.
* Thiamin monophosphate <=> Thiamin diphosphate. ATP + Thiamin monophosphate <=> ADP + Thiamin diphosphate (R00617, EC 2.7.4.16). Catalysed by thiamine-monophosphate kinase: D11S_0993.
* Chorismate <=> 4-Hydroxybenzoate. 4-Hydroxybenzoate + Pyruvate <=> Chorismate (R01302, EC 4.1.3.40). Catalysed by chorismate lyase: D11S_1456.
* D-Xylulose <=> D-Xylulose 5-phosphate. ATP + D-Xylulose <=> ADP + D-Xylulose 5-phosphate (R01639, EC 2.7.1.17). Catalysed by xylulokinase: D11S_0347.
* Coproporphyrin III <=> Fe-coproporphyrin III. Fe-coproporphyrin III + 2 H+ <=> Coproporphyrin III + Fe2+ (R11329, EC 4.99.1.9). Catalysed by protoporphyrin/coproporphyrin ferrochelatase: hemH.
* Nicotinate D-ribonucleotide <=> Deamino-NAD+. ATP + Nicotinate D-ribonucleotide <=> Diphosphate + Deamino-NAD+ (R03005, EC 2.7.7.1). Catalysed by HTH-type transcriptional regulator, transcriptional repressor of NAD biosynthesis genes: D11S_0576.
* L-Leucine <=> 4-Methyl-2-oxopentanoate. L-Leucine + 2-Oxoglutarate <=> 4-Methyl-2-oxopentanoate + L-Glutamate (R01090, EC 2.6.1.42). Catalysed by branched-chain amino acid aminotransferase: D11S_1112.
* Oxaloacetate <=> L-Aspartate. L-Aspartate + 2-Oxoglutarate <=> Oxaloacetate + L-Glutamate (R00355, EC 2.6.1.1). Catalysed by aspartate aminotransferase: D11S_1340.
* Pyruvate <=> L-Alanine. L-Alanine + 2-Oxoglutarate <=> Pyruvate + L-Glutamate (R00258, EC 2.6.1.2). Catalysed by alanine-synthesizing transaminase: D11S_2017.
* Anthraniloyl-CoA <=> 2-Methylquinolin-4-ol. Anthraniloyl-CoA + 2 Malonyl-CoA <=> 2-Methylquinolin-4-ol + 3 CO2 + 3 CoA (R12049, EC 2.3.1.-). Catalysed by acyl carrier protein: D11S_0538, D11S_0539, D11S_2150.
* Indoleglycerol phosphate <=> Indole. Indoleglycerol phosphate <=> Indole + D-Glyceraldehyde 3-phosphate (R02340, EC 4.2.1.20). Catalysed by tryptophan synthase alpha chain: D11S_1387; tryptophan synthase beta chain: D11S_1386.
* CO2 <=> Formate. CO2 + Hydrogen <=> Formate (R12754, EC 1.17.98.5). Catalysed by formate dehydrogenase (hydrogenase) / hydrogen-dependent carbon dioxide reductase: D11S_1748, D11S_1749.
* 5,10-Methylenetetrahydrofolate <=> 5-Methyltetrahydrofolate. 5-Methyltetrahydrofolate + NAD+ <=> 5,10-Methylenetetrahydrofolate + NADH + H+ (R07168, EC 1.5.1.54). Catalysed by methylenetetrahydrofolate reductase (NADH): metF (D11S_1097).
* 2-Oxo-3-hydroxy-4-phosphobutanoate <=> O-Phospho-4-hydroxy-L-threonine. O-Phospho-4-hydroxy-L-threonine + 2-Oxoglutarate <=> 2-Oxo-3-hydroxy-4-phosphobutanoate + L-Glutamate (R05085, EC 2.6.1.52). Catalysed by phosphoserine aminotransferase: D11S_1791.
* Pyridoxine phosphate <=> Pyridoxal phosphate. Pyridoxine phosphate + Oxygen <=> Hydrogen peroxide + Pyridoxal phosphate (R00278, EC 1.4.3.5). Catalysed by pyridoxamine 5'-phosphate oxidase: D11S_0172.
* Thiamin monophosphate <=> Thiamine. Thiamin monophosphate + H2O <=> Thiamine + Orthophosphate (R02135, EC 3.1.3.100). Catalysed by ribosome biogenesis GTPase / thiamine phosphate phosphatase: D11S_0972.
* 5-Hydroxyisourate <=> 5-Hydroxy-2-oxo-4-ureido-2,5-dihydro-1H-imidazole-5-carboxylate. 5-Hydroxyisourate + H2O <=> 5-Hydroxy-2-oxo-4-ureido-2,5-dihydro-1H-imidazole-5-carboxylate (R06601, EC 3.5.2.17). Catalysed by 5-hydroxyisourate hydrolase: D11S_02635.
* L-Threonine <=> 2-Oxobutanoate. L-Threonine <=> 2-Oxobutanoate + Ammonia (R00996, EC 4.3.1.19). Catalysed by threonine dehydratase: D11S_0364.
* (Gal)1 (GlcNAc)2 (S)1 <=> (Gal)1 (GlcNAc)1 (S)1. G13074 + H2O <=> G01391 + N-Acetyl-D-glucosamine (R07809, EC 3.2.1.52). Catalysed by hexosaminidase: D11S_0869.
* (Gal)1 (GlcNAc)2 (S)2 <=> (Gal)1 (GlcNAc)1 (S)1. G13073 + H2O <=> G01391 + N-Acetyl-D-glucosamine 6-sulfate (R07810, EC 3.2.1.52). Catalysed by hexosaminidase: D11S_0869.
* 7,8-Dihydroneopterin 3'-triphosphate <=> 6-Pyruvoyltetrahydropterin. 7,8-Dihydroneopterin 3'-triphosphate <=> 6-Pyruvoyltetrahydropterin + Triphosphate (R04286, EC 4.2.3.12). Catalysed by 6-pyruvoyltetrahydropterin/6-carboxytetrahydropterin synthase: D11S_1079.
* N-Acetyl-D-mannosamine <=> N-Acetyl-D-mannosamine 6-phosphate. ATP + N-Acetyl-D-mannosamine <=> ADP + N-Acetyl-D-mannosamine 6-phosphate (R02705, EC 2.7.1.60). Catalysed by N-acylmannosamine kinase: D11S_1582.
* Ammonia <=> L-Glutamine. ATP + L-Glutamate + Ammonia <=> ADP + Orthophosphate + L-Glutamine (R00253, EC 6.3.1.2). Catalysed by glutamine synthetase: glnA (D11S_1485).
* (2R)-3-Sulfolactate <=> 3-Sulfopyruvate. (2R)-3-Sulfolactate + NAD+ <=> 3-Sulfopyruvate + NADH + H+ (R07136, EC 1.1.1.37). Catalysed by malate dehydrogenase: D11S_1114.
* D-Mannonate <=> 2-Dehydro-3-deoxy-D-gluconate. D-Mannonate <=> 2-Dehydro-3-deoxy-D-gluconate + H2O (R05606, EC 4.2.1.8). Catalysed by mannonate dehydratase: D11S_1516.
* O-Phospho-L-homoserine <=> L-Threonine. O-Phospho-L-homoserine + H2O <=> L-Threonine + Orthophosphate (R01466, EC 4.2.3.1). Catalysed by threonine synthase: D11S_1500.
* L-Serine <=> Pyruvate. L-Serine <=> Pyruvate + Ammonia (R00220, EC 4.3.1.17, 4.3.1.19). Catalysed by L-serine dehydratase: D11S_2025; threonine dehydratase: D11S_0364.
* 8-Amino-7-(carboxyamino)nonanoate <=> Dethiobiotin. 8-Amino-7-(carboxyamino)nonanoate + ATP <=> Dethiobiotin + ADP + Orthophosphate (R12934, EC 6.3.3.3). Catalysed by dethiobiotin synthetase: D11S_1399, D11S_2157.
* L-Glutamate + L-Cysteine <=> gamma-L-Glutamyl-L-cysteine. ATP + L-Glutamate + L-Cysteine <=> ADP + Orthophosphate + gamma-L-Glutamyl-L-cysteine (R00894, EC 6.3.2.2). Catalysed by glutamate---cysteine ligase / glutathione synthase: D11S_2039.
* Decaprenol phosphate + UDP-N-acetyl-D-glucosamine <=> GlcNAc-pyrophosphoryldecaprenol. UDP-N-acetyl-D-glucosamine + Decaprenol phosphate <=> UMP + GlcNAc-pyrophosphoryldecaprenol (R12075, EC 2.7.8.35). Catalysed by UDP-GlcNAc:undecaprenyl-phosphate/decaprenyl-phosphate GlcNAc-1-phosphate transferase: D11S_1550.
* 1D-myo-Inositol 3-phosphate <=> myo-Inositol. 1D-myo-Inositol 3-phosphate + H2O <=> myo-Inositol + Orthophosphate (R01187, EC 3.1.3.25). Catalysed by myo-inositol-1(or 4)-monophosphatase: D11S_0882.
* gamma-L-Glutamylputrescine <=> gamma-Glutamyl-gamma-aminobutyraldehyde. gamma-L-Glutamylputrescine + H2O + Oxygen <=> gamma-Glutamyl-gamma-aminobutyraldehyde + Ammonia + Hydrogen peroxide (R07415, EC 1.4.3.-). Catalysed by gamma-glutamylputrescine oxidase: D11S_0288.
* (S)-Malate <=> Pyruvate + CO2. (S)-Malate + NADP+ <=> Pyruvate + CO2 + NADPH + H+ (R00216, EC 1.1.1.40). Catalysed by malate dehydrogenase (oxaloacetate-decarboxylating)(NADP+): D11S_2005.
* Dihydrolipoylprotein <=> Lipoylprotein. Dihydrolipoylprotein + NAD+ <=> Lipoylprotein + NADH + H+ (R03815, EC 1.8.1.4). Catalysed by dihydrolipoyl dehydrogenase: D11S_1238.
* sn-Glycerol 3-phosphate <=> 1-Acyl-sn-glycerol 3-phosphate. sn-Glycerol 3-phosphate + Acyl-CoA <=> 1-Acyl-sn-glycerol 3-phosphate + CoA (R00851, EC 2.3.1.15). Catalysed by glycerol-3-phosphate O-acyltransferase: D11S_0386.
* 1-Acyl-sn-glycerol 3-phosphate <=> Phosphatidate. Phosphatidate + CoA <=> 1-Acyl-sn-glycerol 3-phosphate + Acyl-CoA (R02241, EC 2.3.1.51). Catalysed by 1-acyl-sn-glycerol-3-phosphate acyltransferase: D11S_1945.
* (S)-1-Pyrroline-5-carboxylate <=> L-Proline. L-Proline + NAD+ <=> (S)-1-Pyrroline-5-carboxylate + NADH + H+ (R01248, EC 1.5.1.2). Catalysed by pyrroline-5-carboxylate reductase: D11S_1932, D11S_1933.
* 4-Amino-5-hydroxymethyl-2-methylpyrimidine <=> 4-Amino-2-methyl-5-(phosphooxymethyl)pyrimidine. ATP + 4-Amino-5-hydroxymethyl-2-methylpyrimidine <=> ADP + 4-Amino-2-methyl-5-(phosphooxymethyl)pyrimidine (R03471, EC 2.7.1.49). Catalysed by hydroxymethylpyrimidine/phosphomethylpyrimidine kinase: D11S_1152.
* dTDP-4-dehydro-beta-L-rhamnose <=> dTDP-6-deoxy-beta-L-talose. dTDP-6-deoxy-beta-L-talose + NAD+ <=> dTDP-4-dehydro-beta-L-rhamnose + NADH + H+ (R10190, EC 1.1.1.339). Catalysed by dTDP-6-deoxy-L-talose 4-dehydrogenase (NAD+): D11S_1703.
* 1,6-Anhydro-N-acetyl-beta-muramate <=> N-Acetylmuramic acid 6-phosphate. ATP + 1,6-Anhydro-N-acetyl-beta-muramate + H2O <=> ADP + N-Acetylmuramic acid 6-phosphate (R12755, EC 2.7.1.170). Catalysed by anhydro-N-acetylmuramic acid kinase: D11S_0283.
* Phenylpyruvate <=> L-Phenylalanine. L-Phenylalanine + 2-Oxoglutarate <=> Phenylpyruvate + L-Glutamate (R00694, EC 2.6.1.1, 2.6.1.9). Catalysed by aspartate aminotransferase: D11S_1340; histidinol-phosphate aminotransferase: D11S_1792, D11S_1804.
* L-Ornithine <=> D-Ornithine (R00672, EC 5.1.1.10). Catalysed by amino-acid racemase: D11S_0520.
* N-Acetyl-D-glucosamine <=> N-Acetyl-D-glucosamine 6-phosphate. ATP + N-Acetyl-D-glucosamine <=> ADP + N-Acetyl-D-glucosamine 6-phosphate (R01201, EC 2.7.1.59). Catalysed by N-acetylglucosamine kinase: D11S_1691.
* gamma-L-Glutamyl-L-cysteine <=> Glutathione. ATP + gamma-L-Glutamyl-L-cysteine + Glycine <=> ADP + Orthophosphate + Glutathione (R00497, EC 6.3.2.3). Catalysed by glutamate---cysteine ligase / glutathione synthase: D11S_2039.
* Starch <=> D-Glucose 1-phosphate. Starch + Orthophosphate <=> Amylose + D-Glucose 1-phosphate (R02111, EC 2.4.1.1). Catalysed by glycogen phosphorylase: D11S_1233, D11S_1313; 4-alpha-glucanotransferase: D11S_1232; glycogen debranching enzyme: D11S_1310.
* Hexadecanoic acid <=> Palmitoyl-CoA. ATP + Hexadecanoic acid + CoA <=> AMP + Palmitoyl-CoA + Diphosphate (R01280, EC 6.2.1.3). Catalysed by long-chain-fatty-acid---CoA ligase: D11S_1678, D11S_2125.
* D-Ribose 5-phosphate <=> 5-Phospho-alpha-D-ribose 1-diphosphate. ATP + D-Ribose 5-phosphate <=> AMP + 5-Phospho-alpha-D-ribose 1-diphosphate (R01049, EC 2.7.6.1). Catalysed by ribose-phosphate pyrophosphokinase: D11S_1784.
* 2-Oxoadipate <=> Glutaryl-CoA. 2-Oxoadipate + CoA + NAD+ <=> Glutaryl-CoA + CO2 + NADH + H+ (R01933, EC 1.2.1.-). Catalysed by dihydrolipoyl dehydrogenase: D11S_1238; 2-oxoglutarate dehydrogenase E2 component (dihydrolipoamide succinyltransferase): D11S_1753.
* Malonyl-[acyl-carrier protein] + Hexadecanoyl-[acp] <=> 3-Oxostearoyl-[acp]. Hexadecanoyl-[acp] + Malonyl-[acyl-carrier protein] <=> 3-Oxostearoyl-[acp] + Acyl-carrier protein + CO2 (R07762, EC 2.3.1.179, 2.3.1.41). Catalysed by 3-oxoacyl-[acyl-carrier-protein] synthase I: D11S_0528, D11S_0844; 3-oxoacyl-[acyl-carrier-protein] synthase II: D11S_0525.
* 3-Oxostearoyl-[acp] <=> (3R)-3-Hydroxyoctadecanoyl-[acyl-carrier protein]. 3-Oxostearoyl-[acp] + NADPH + H+ <=> (3R)-3-Hydroxyoctadecanoyl-[acyl-carrier protein] + NADP+ (R07763, EC 1.1.1.100). Catalysed by 3-oxoacyl-[acyl-carrier protein] reductase: fabG.
* (3R)-3-Hydroxyoctadecanoyl-[acyl-carrier protein] <=> (2E)-Octadecenoyl-[acp]. (3R)-3-Hydroxyoctadecanoyl-[acyl-carrier protein] <=> (2E)-Octadecenoyl-[acp] + H2O (R07764, EC 2.3.1.-, 4.2.1.-). Catalysed by 3-hydroxyacyl-[acyl-carrier-protein] dehydratase: D11S_0251.
